A KEGG organism pathway
Organism: Brucella suis bv. 2 PT09172 (Prokaryotes > Bacteria > Alphaproteobacteria > Brucella)
Projected from a reference pathway through KEGG orthologs, so not all of it need apply to this organism.

Reactions
dTDP-glucose => dTDP-4-oxo-6-deoxy-D-glucose. dTDP-glucose <=> dTDP-4-oxo-6-deoxy-D-glucose + H2O (R06513, EC 4.2.1.46). Catalysed by dTDP-glucose 4,6-dehydratase: BSPT2_II0794.
dTDP-4-oxo-6-deoxy-D-glucose <=> dTDP-4-dehydro-beta-L-rhamnose (R06514, EC 5.1.3.13). Catalysed by dTDP-4-dehydrorhamnose 3,5-epimerase: rfbC (BSPT2_II0396).
D-Glucose 1-phosphate <=> D-Glucose 6-phosphate (R08639, EC 5.4.2.2). Catalysed by phosphoglucomutase: pgm (BSPT2_I0053).
1D-myo-Inositol 3-phosphate => myo-Inositol. 1D-myo-Inositol 3-phosphate + H2O <=> myo-Inositol + Orthophosphate (R01187, EC 3.1.3.25). Catalysed by myo-inositol-1(or 4)-monophosphatase: BSPT2_II0660, BSPT2_II0174, BSPT2_II1147.
myo-Inositol => 2,4,6/3,5-Pentahydroxycyclohexanone. myo-Inositol + NAD+ <=> 2,4,6/3,5-Pentahydroxycyclohexanone + NADH + H+ (R01183, EC 1.1.1.18). Catalysed by myo-inositol 2-dehydrogenase / D-chiro-inositol 1-dehydrogenase: BSPT2_II0652.
D-Glucose => D-Glucose 6-phosphate. ATP + D-Glucose <=> ADP + D-Glucose 6-phosphate (R00299, EC 2.7.1.2). Catalysed by glucokinase: glk (BSPT2_II1002).

The pathway described above: Streptomycin biosynthesis - Brucella suis bv. 2 PT09172
KEGG pathway bsuv00521
Class: Metabolism > Biosynthesis of other secondary metabolites

Streptomycin is an aminocyclitol-aminoglycoside antibiotic produced by Streptomyces griseus. Streptomycin consists of aminocyclitol (streptidine), 6-deoxyhexose (streptose), and N-methyl-L-glucosamine moieties, which are formed by independent biosynthetic pathways. All of the moieties are derived from D-glucose. The streptidine moiety is synthesized via myo-inositol, which is then oxidized at C-1 and transaminated to give scyllo-inosamine. After phosphorylation, the compound is transamidinated by arginine. The same procedure is repeated at the C-3 position. The streptose moiety is made from D-glucose via a dTDP-glucose pathway. The exact biosynthetic route for the N-methyl-L-glucosamine moiety is unknown, though the biosynthetic gene cluster have been proposed.
